# Riboflavin metabolism - Listeria monocytogenes SLCC2755 (serotype 1/2b)
KEGG pathway lmw00740
Organism: Listeria monocytogenes SLCC2755 (serotype 1/2b) (Prokaryotes > Bacteria > Bacilli > Listeria)
The steps and any description are KEGG's general ones. This genome's genes are matched to them by orthology.
Class: Metabolism > Metabolism of cofactors and vitamins

[Reactions]
  5-Amino-6-(5'-phospho-D-ribitylamino)uracil => 5-Amino-6-(1-D-ribitylamino)uracil. 5-Amino-6-(5'-phospho-D-ribitylamino)uracil + H2O <=> 5-Amino-6-(1-D-ribitylamino)uracil + Orthophosphate (R07280, EC 3.1.3.104). Catalysed by 5-amino-6-(5-phospho-D-ribitylamino)uracil phosphatase: LMOSLCC2755_2330.
  Riboflavin => FMN. ATP + Riboflavin <=> ADP + FMN (R00549, EC 2.7.1.26). Catalysed by riboflavin kinase / FMN adenylyltransferase: ribF (LMOSLCC2755_1331).
  FMN => FAD. ATP + FMN <=> Diphosphate + FAD (R00161, EC 2.7.7.2). Catalysed by riboflavin kinase / FMN adenylyltransferase: ribF.
  FMN => Reduced FMN. Reduced FMN + NAD+ <=> FMN + NADH + H+ (R05705, EC 1.5.1.39). Catalysed by FMN reductase [NAD(P)H]: LMOSLCC2755_2175.
  FMN => Reduced FMN. Reduced FMN + NADP+ <=> FMN + NADPH + H+ (R05706, EC 1.5.1.38, 1.5.1.39). Catalysed by FMN reductase: LMOSLCC2755_2355; FMN reductase (NADPH): nrfA (LMOSLCC2755_0938), LMOSLCC2755_0302; FMN reductase [NAD(P)H]: LMOSLCC2755_2175.
  Dimethylallyl diphosphate => Dimethylallyl phosphate. Dimethylallyl diphosphate + H2O <=> Dimethylallyl phosphate + Orthophosphate (R12896, EC 3.6.1.-). Catalysed by ADP-ribose diphosphatase: nudF (LMOSLCC2755_2025).
  Prenol => Dimethylallyl phosphate. Prenol + ATP <=> Dimethylallyl phosphate + ADP (R12897, EC 2.7.1.-). Catalysed by hydroxyethylthiazole kinase: thiM (LMOSLCC2755_0320).
